Gut microbiome atlas model msp_0028: Pyruvate metabolism
Organism: Parabacteroides goldsteinii (metagenomic species pangenome msp_0028)
17 reactions.
The model file names no subsystems; reactions are grouped by the subsystem or pathway that their identifiers have in BiGG, VMH, KEGG or MetaCyc, so a group may be only a fragment of its pathway.

1. (S)-Malate:NADP+ oxidoreductase(oxaloacetate-decarboxylating) (rxn00159), EC 1.1.1.38, 1.1.1.39, 1.1.1.40, 4.1.1.3
   NAD + L-Malate <=> NADH + CO2 + Pyruvate  (cytosol)

2. ATP:pyruvate,water phosphotransferase (rxn00147), EC 2.7.9.2
   H2O + ATP + Pyruvate => Phosphate + AMP + Phosphoenolpyruvate + H+  (cytosol)

3. ATP:pyruvate,orthophosphate phosphotransferase (rxn00151), EC 2.7.9.1
   PPi + AMP + Phosphoenolpyruvate => ATP + Phosphate + Pyruvate + H+  (cytosol)

4. Acetyl-CoA:formate C-acetyltransferase (rxn00157), EC 2.3.1.54
   CoA + Pyruvate => Acetyl-CoA + Formate  (cytosol)

5. Acetyl-CoA hydrolase (rxn00170), EC 3.1.2.1
   H2O + Acetyl-CoA => CoA + Acetate + H+  (cytosol)

6. Acetyl-CoA:propanoate CoA-transferase (rxn00677), EC 2.8.3.1
   Acetyl-CoA + Propionate <=> Acetate + Propionyl-CoA  (cytosol)

7. Pyruvate:ferricytochrome-b1 oxidoreductase (rxn02253), EC 1.2.2.2
   CO2 + Acetate + 2 H+ + Ferrocytochrome b1 => H2O + Pyruvate + Ferricytochrome b1  (cytosol)

8. (S)-Malate:NADP+ oxidoreductase(oxaloacetate-decarboxylating) (rxn00161), EC 1.1.1.38, 1.1.1.39, 1.1.1.40, 4.1.1.3
   NADP + L-Malate <=> NADPH + CO2 + Pyruvate  (cytosol)

9. (R)-Lactate:NAD+ oxidoreductase (rxn00500), EC 1.1.1.28
   NADH + Pyruvate + H+ => NAD + D-Lactate  (cytosol)

10. NTP:pyruvate O2-phosphotransferase (rxn01667), EC 2.7.1.40
   Phosphoenolpyruvate + NDP => Pyruvate + NTP  (cytosol)

11. Oxaloacetate carboxy-lyase (rxn00162), EC 4.1.1.3
   Oxaloacetate + H+ => CO2 + Pyruvate  (cytosol)

12. Acetyl adenylate:CoA ligase (AMP-forming) (rxn00176), EC 6.2.1.1
   CoA + Acetyl adenylate => AMP + Acetyl-CoA  (cytosol)

13. Acetate:CoA ligase (AMP-forming) (rxn00226), EC 6.2.1.1
   PPi + Acetyl adenylate => ATP + Acetate + H+  (cytosol)

14. (S)-lactaldehyde:NAD+ oxidoreductase (rxn01053), EC 1.2.1.21, 1.2.1.22
   H2O + NAD + L-Lactaldehyde => NADH + 2 H+ + L-Lactate  (cytosol)

15. S-(2-Hydroxyacyl)glutathione hydrolase (rxn01274), EC 3.1.2.6
   H2O + (R)-S-Lactoylglutathione => GSH + H+ + D-Lactate  (cytosol)

16. (R)-S-Lactoylglutathione methylglyoxal-lyase (isomerizing) (rxn01834), EC 4.4.1.5
   (R)-S-Lactoylglutathione => GSH + 2-Oxopropanal  (cytosol)

17. Pyruvaldehyde:NAD+ oxidoreductase (rxn00149), EC 1.2.1.22, 1.2.1.23
   H2O + NAD + 2-Oxopropanal => NADH + Pyruvate + 2 H+  (cytosol)